Sulfur metabolism in Streptococcus intermedius BA1
Subsystem of AGORA2 Streptococcus intermedius BA1, a genome-scale metabolic model of Streptococcus intermedius BA1, version 2.01. It holds 7 reactions and 11 genes.

1. S-Alkyl-L-cysteine S-oxide alkyl-sulfenate-lyase (ACOASL)
   S-Alkyl-L-cysteine S-oxide ⇌ 2-aminoacrylic acid + Alkyl sulfenate  (cytosol)
   Genes: D593_RS05155 or D593_RS05895

2. thiol-containing-reductant:hydroperoxide oxidoreductase (H2O2OR)
   2 Aryl thiol + Hydroperoxide ⇌ H2O + alcohol + Oxidized thiol-containing reductant (R-S-S-R)  (cytosol)
   Genes: WP_009568122.1

3. 2-mercaptoethanesulfonate,acetoacetate:NADP+ oxidoreductase (MESAAOR)
   Acetoacetate + Coenzyme M + NADP+ ⇌ CO2 + NADPH + 2-(2-Oxopropylthio)ethanesulfonate  (cytosol)
   Genes: WP_009568110.1

4. S-Methyl-3-phospho-1-thio-D-glycerate phosphohydrolase (MPTGPH)
   H2O + S-Methyl-3-phospho-1-thio-D-glycerate ⇌ H+ + S-Methyl-1-thio-D-glycerate + phosphate  (cytosol)
   Genes: WP_009569712.1 or D593_RS09235

5. Thiosulfate Sulfurtransferase (THSFST), EC 2.8.1.1
   hydrogen cyanide + thiosulfate(2-) ⇌ H+ + Sulfite + thiocyanate  (cytosol)
   Genes: WP_009568513.1
   MetaNetX MNXR68599

6. Thiosulfate thiol sulfurtransferase (TSULST)
   2 Reduced glutathione + thiosulfate(2-) ⇌ Oxidized glutathione + Hydrogen sulfide + Sulfite  (cytosol)
   Genes: D593_RS05690 or DQN42_RS05875
   MetaNetX MNXR84885

7. Thioredoxin reductase (EC 1.8.1.9) (TRDRr)
   H+ + NADPH + Oxidized thioredoxin ⇌ NADP+ + Reduced thioredoxin  (cytosol)
   Genes: D593_RS05980 or D593_RS01975
   MetaNetX MNXR84310